Starch and sucrose metabolism - Dehalococcoides mccartyi 195
KEGG pathway det00500
Organism: Dehalococcoides mccartyi 195 (Prokaryotes > Bacteria > Chloroflexota > Dehalococcoides)
Genes are placed on KEGG's reference pathway by orthology. The organism may not use every step.
Class: Metabolism > Carbohydrate metabolism

Reactions:
  D-Glucose => D-Glucose 6-phosphate. ATP + D-Glucose <=> ADP + D-Glucose 6-phosphate (R00299, EC 2.7.1.2). Catalysed by glucokinase: DET0049.
  D-Glucose 6-phosphate <=> D-Fructose 6-phosphate (R00771, EC 5.3.1.9). Catalysed by glucose/mannose-6-phosphate isomerase: DET0509.
